Phosphatidylethanolamine Biosynthesis PE(24:0/22:6(4Z,7Z,10Z,13Z,16Z,19Z)) (SMP0131743, PW133411)

Organism: Mus musculus
Category: Metabolite Pathway / Metabolic
Propagated by homology from PW016736

Description:
Phosphatidylethanolamines (PE) are a class of phospholipids that incorporate a phosphoric acid headgroup into a diacylglycerol backbone. They are the second most abundant phospholipid in eukaryotic cell membranes, and contrary to phosphatidylcholine, it is concentrated with phosphatidylserine in the cell membrane's inner leaflet. In Homo sapiens, there exist two phosphatidylethanolamine biosynthesis pathways. In the visualization, all enzymes that are dark green in colour are membrane-localized. The first pathway synthesizes phosphatidylethanolamine from ethanolamine via the Kennedy pathway. First, the cytosol-localized enzyme choline/ethanolamine kinase catalyzes the conversion of choline into phosphocholine. Second, choline-phosphate cytidylyltransferase, localized to the endoplasmic reticulum membrane, catalyzes the conversion of phosphocholine to CDP-choline. Last, choline/ethanolaminephosphotransferase catalyzes phosphatidylcholine biosynthesis from CDP-choline. It requires either magnesium or manganese ions as cofactors. Phosphatidylethanolamine is also synthesized from phosphatidylserine at the mitochondrial inner membrane by phosphatidylserine decarboxylase. Phosphatidylserine, itself, is synthesized using a base-exchange reaction with phosphatidylcholine. This reaction is catalyzed by phosphatidylserine synthase which is located in the endoplasmic reticulum membrane.

Reactions among these elements:
1. Ethanolamine + Adenosine triphosphate => O-Phosphoethanolamine + Adenosine diphosphate + Hydrogen Ion; catalysed by Choline/ethanolamine kinase (Chka)
2. Cytidine triphosphate + O-Phosphoethanolamine => Pyrophosphate + CDP-ethanolamine; catalysed by Ethanolamine-phosphate cytidylyltransferase (Pcyt2)
3. CDP-ethanolamine + DG(24:0/22:6(4Z,7Z,10Z,13Z,16Z,19Z)/0:0) => Cytidine monophosphate + PE(24:0/22:6(4Z,7Z,10Z,13Z,16Z,19Z)); catalysed by Choline/ethanolaminephosphotransferase
4. PC(24:0/22:6(4Z,7Z,10Z,13Z,16Z,19Z)) + L-Serine => Choline + PS(24:0/22:6(4Z,7Z,10Z,13Z,16Z,19Z)); catalysed by Phosphatidylserine synthase
5. PS(24:0/22:6(4Z,7Z,10Z,13Z,16Z,19Z)) => PE(24:0/22:6(4Z,7Z,10Z,13Z,16Z,19Z)) + Carbon dioxide; catalysed by Phosphatidylserine decarboxylase

Proteins:
Ethanolamine-phosphate cytidylyltransferase (Pcyt2, Q922E4)

Metabolites:
Adenosine diphosphate; Adenosine triphosphate; Carbon dioxide; CDP-ethanolamine; Choline; Cytidine monophosphate; Cytidine triphosphate; DG(24:0/22:6(4Z,7Z,10Z,13Z,16Z,19Z)/0:0); Ethanolamine; Hydrogen Ion; L-Serine; O-Phosphoethanolamine; PC(24:0/22:6(4Z,7Z,10Z,13Z,16Z,19Z)); PE(24:0/22:6(4Z,7Z,10Z,13Z,16Z,19Z)); Phosphatidylcholine; PS(24:0/22:6(4Z,7Z,10Z,13Z,16Z,19Z)); Pyrophosphate

References:
PMID 9714798, PMID 10706593, PMID 19468303, PMID 15489334, PMID 21183079, PMID 9516423